AGORA2 Enterococcus faecium UAA716: Fructose and mannose metabolism
Organism: Enterococcus faecium UAA716
12 reactions and 12 genes.

- D-Fructose 1-phosphate <=> Dihydroxyacetone phosphate + D-Glyceraldehyde in the cytosol. D-Fructose 1-Phosphate D-Glyceraldehyde-3-Phosphate-Lyase (EC 4.1.2.13), encoded by SK1_RS14790 or SK1_RS05100.
- L-Rhamnulose 1-phosphate <=> Dihydroxyacetone phosphate + (S)-lactaldehyde in the cytosol. Rhamnulose-1-phosphate aldolase (EC 4.1.2.19), encoded by SK1_RS04465.
- ATP + D-Mannose => ADP + H+ + D-Mannose 6-phosphate in the cytosol. Hexokinase (D-Mannose:ATP) (EC 2.7.1.1, 2.7.1.7), no gene assigned.
- D-Mannose 6-phosphate <=> D-Fructose 6-phosphate in the cytosol. Mannose-6-Phosphate Isomerase (EC 5.3.1.8), encoded by SK1_RS15560 or SK1_RS09050.
- D-Fructose 6-phosphate + phosphate => Acetyl phosphate + D-Erythrose 4-phosphate + H2O in the cytosol. D-Fructose-6-phosphate D-erythrose-4-phosphate-lyase (EC 4.1.2.22), encoded by SK1_RS10635.
- D-Mannitol 1-phosphate + NAD+ <=> D-Fructose 6-phosphate + H+ + NADH in the cytosol. mannitol-1-phosphate 5-dehydrogenase (EC 1.1.1.17), encoded by SK1_RS15520.
- NAD+ + D-Sorbitol 6-phosphate <=> D-Fructose 6-phosphate + H+ + NADH in the cytosol. sorbitol-6-phosphate dehydrogenase (EC 1.1.1.140), encoded by SK1_RS11350.
- D-Mannose 1-phosphate <=> D-Mannose 6-phosphate in the cytosol. Phosphomannomutase (EC 5.4.2.8), encoded by SK1_RS07615.
- ATP + D-Fructose => ADP + D-Fructose 6-phosphate + H+ in the cytosol. Hexokinase (D-Fructose:ATP) (EC 2.7.1.1, 2.7.1.4), no gene assigned.
- H2O + mannotriose (beta-1,4) <=> D-Galactose + Melibiose in the cytosol. Alpha-galactosidase (EC 3.2.1.22), encoded by SK1_RS10985.
- L-Rhamnose <=> L-Rhamnulose in the cytosol. L-rhamnose isomerase (EC 5.3.1.14), encoded by SK1_RS04460.
- ATP + L-Rhamnulose => ADP + H+ + L-Rhamnulose 1-phosphate in the cytosol. rhamnulokinase (EC 2.7.1.5), encoded by SK1_RS04455.

Genes: SK1_RS10635, SK1_RS14790, SK1_RS05100, SK1_RS15520, SK1_RS15560, SK1_RS09050, SK1_RS10985, SK1_RS07615, SK1_RS04460, SK1_RS04455, SK1_RS04465, SK1_RS11350